Path2Models BMID000000142590: Lysine biosynthesis
Organism: Corynebacterium pseudotuberculosis 31
14 reactions and 16 genes.
The model assigns no subsystems; reactions are grouped by the KEGG pathway of their KEGG reaction, so a group may be only a fragment of its pathway. Arrows are two-way because the pipeline did not curate directions.

- ATP + L-aspartate(1-) ⇌ 4-phosphonato-L-aspartic acid(2-) + ADP in the intracellular. ATP:L-aspartate 4-phosphotransferase (EC 2.7.2.4), encoded by Cp31_0184.
- H(+) + 4-phosphonato-L-aspartic acid(2-) + NADPH ⇌ L-aspartate 4-semialdehyde + NADP(+) + phosphate in the intracellular. L-Aspartate-4-semialdehyde:NADP+ oxidoreductase (phosphorylating) (EC 1.2.1.11), encoded by Cp31_0185.
- H(+) + NADH(2-) + L-aspartate 4-semialdehyde ⇌ L-homoserine zwitterion + NAD(+) in the intracellular. L-Homoserine:NAD+ oxidoreductase (EC 1.1.1.3), encoded by Cp31_0841.
- H(+) + L-aspartate 4-semialdehyde + NADPH ⇌ L-homoserine zwitterion + NADP(+) in the intracellular. L-homoserine:NADP+ oxidoreductase (EC 1.1.1.3), encoded by Cp31_0841.
- H(+) + NADPH + (S)-2,3-dihydrodipicolinate ⇌ (S)-2,3,4,5-tetrahydrodipicolinate(2-) + NADP(+) in the intracellular. 2,3,4,5-Tetrahydrodipicolinate:NADP+ oxidoreductase (EC 1.3.1.26), encoded by Cp31_1282.
- H(+) + NADH(2-) + (S)-2,3-dihydrodipicolinate ⇌ (S)-2,3,4,5-tetrahydrodipicolinate(2-) + NAD(+) in the intracellular. 2,3,4,5-Tetrahydrodipicolinate:NAD+ oxidoreductase (EC 1.3.1.26), encoded by Cp31_1282.
- H2O + (S)-2,3,4,5-tetrahydrodipicolinate(2-) + succinyl-CoA(5-) ⇌ CoA + L-2-succinylamino-6-oxoheptanedioate(3-) in the intracellular. Succinyl-CoA:2,3,4,5-tetrahydropyridine-2,6-dicarboxylate N-succinyltransferase (EC 2.3.1.117), encoded by Cp31_0784 or Cp31_0786.
- L-2-succinylamino-6-oxoheptanedioate(3-) + L-glutamate ⇌ N-(3-carboxylatopropionyl)-LL-2,6-diaminopimelate(2-) + 2-oxoglutarate in the intracellular. N-Succinyl-L-2,6-diaminoheptanedioate:2-oxoglutarate amino-transferase (EC 2.6.1.17), encoded by Cp31_0595.
- succinate(2-) + (2S,6S)-2,6-diaminopimelic acid dizwitterion ⇌ N-(3-carboxylatopropionyl)-LL-2,6-diaminopimelate(2-) + H2O in the intracellular. N-Succinyl-LL-2,6-diaminoheptanedioate amidohydrolase (EC 3.5.1.18), encoded by Cp31_0787.
- pyruvate + L-aspartate 4-semialdehyde ⇌ H(+) + H2O + (4S)-4-hydroxy-2,3,4,5-tetrahydro-(2S)-dipicolinate in the intracellular. L-aspartate-4-semialdehyde hydro-lyase [adding pyruvate and cyclizing; (2S,4S)-4-hydroxy-2,3,4,5-tetrahydrodipicolinate-forming] (EC 4.3.3.-, 4.3.3.7), encoded by Cp31_1280 or Cp31_1630 or Cp31_2066.
- H(+) + UDP-N-acetylmuramoyl-L-alanyl-D-glutamyl-6-carboxy-L-lysyl-D-alanyl-D-alanine + ADP + phosphate ⇌ UDP-N-acetylmuramoyl-L-alanyl-D-gamma-glutamyl-meso-2,6-diaminoheptanedioate(4-) + ATP + D-alanyl-D-alanine in the intracellular. UDP-N-acetylmuramoyl-L-alanyl-D-glutamyl-meso-2,6-diaminoheptanedioate:D-alanyl-D-alanine ligase(ADP-forming) (EC 6.3.2.10, 6.3.2.15), encoded by Cp31_1418.
- H(+) + UDP-N-acetylmuramoyl-L-alanyl-D-gamma-glutamyl-meso-2,6-diaminoheptanedioate(4-) + ADP + phosphate ⇌ ATP + meso-2,6-diaminopimelic acid dizwitterion + UDP-N-acetylmuramoyl-L-alanyl-D-glutamate(4-) in the intracellular. UDP-N-acetylmuramoyl-L-alanyl-D-glutamate:(L)-meso-2,6-diaminoheptanedioate gamma-ligase (ADP-forming) (EC 6.3.2.13), encoded by Cp31_1419.
- (2S,6S)-2,6-diaminopimelic acid dizwitterion ⇌ meso-2,6-diaminopimelic acid dizwitterion in the intracellular. LL-2,6-Diaminoheptanedioate 2-epimerase (EC 5.1.1.7), encoded by Cp31_1256.
- H(+) + meso-2,6-diaminopimelic acid dizwitterion ⇌ CO(2) + L-lysinium(1+) in the intracellular. meso-2,6-diaminoheptanedioate carboxy-lyase (L-lysine-forming) (EC 4.1.1.20), encoded by Cp31_0627 or Cp31_0840.